Lipid Metabolism in an organism or community that the file does not name
Subsystem of SRR9219925.asm1 (Gibbons-Lab/2021_microbiome_course_data), a genome-scale metabolic model of an organism or community that the file does not name. It holds 7 reactions and 4 genes.
The model file names no subsystems; reactions are grouped by the subsystem or pathway that their identifiers have in BiGG, VMH, KEGG or MetaCyc, so a group may be only a fragment of its pathway.

reaction | equation | compartment | EC | gene rule | PMID
Glycerate kinase | ATP + (R)-Glycerate => 3-Phospho-D-glycerate + ADP + H+ | cytosol | - | k141_751_7 | -
Glycerophosphodiester phosphodiesterase (Glycerophosphocholine) | Sn-Glycero-3-phosphocholine + H2O => Choline + Glycerol 3-phosphate + H+ | extracellular space | - | k141_129_15 | -
Glycerophosphodiester phosphodiesterase (Glycerophosphoethanolamine) | Glycerophosphoglycerol + H2O => Glycerol 3-phosphate + Glycerol + H+ | extracellular space | - | k141_129_15 | -
Glycerophosphodiester phosphodiesterase (Glycerophosphoserine) | Glycerophosphoserine + H2O => Glycerol 3-phosphate + H+ + L-Serine | extracellular space | - | k141_129_15 | -
Glycerophosphodiester phosphodiesterase (Glycerophosphoglycerol) | Glycerophosphoglycerol [extracellular space] + H2O [cytosol] => Glycerol 3-phosphate [cytosol] + Glycerol [cytosol] + H+ [cytosol] | several | - | k141_129_15 | -
Glycerol kinase (reversible) | ATP + Glycerol => ADP + Glycerol 3-phosphate + H+ | cytosol | - | k141_608_31 | -
NAD diphosphatase, peroxisomal | H2O + Nicotinamide adenine dinucleotide <=> AMP + NMN + 2 H+ | cytosol | - | k141_223_63 | -

Genes: k141_751_7, k141_608_31, k141_129_15, k141_223_63